AGORA2 Salmonella enterica subsp enterica serovar Enteritidis str CHS44: Tyrosine metabolism
Organism: Salmonella enterica subsp enterica serovar Enteritidis str CHS44
23 reactions and 34 genes.

1. 3, 4-Dihydroxyphenylethyleneglycol:NAD+ Oxidoreductase, EC 1.1.1.1
   3,4-Dihydroxymandelaldehyde + H+ + NADH <-> 3,4-Dihydroxyphenylethyleneglycol + NAD+  (cytosol)
   Genes: SEECHS44_RS40935 or WP_000152558.1 or WP_000864924.1 or SEECHS44_RS41510 or WP_000645184.1 or SEECHS44_RS27265
   Rhea 31150; KEGG R04880; MetaNetX MNXR94833

2. 3-Hydroxyphenylacetate,NADH:oxygen oxidoreductase (3-hydroxylating), EC 1.14.13.3
   3-Hydroxyphenylacetate + H+ + NADH + O2 -> (3,4-dihydroxyphenyl)acetate + H2O + NAD+  (cytosol)
   Genes: SEECHS44_RS37365
   MetaNetX MNXR15304

3. 3,4-dihydroxyphenylacetate 2,3-dioxygenase, EC 1.13.11.15
   (3,4-dihydroxyphenyl)acetate + O2 -> 5-Carboxymethyl-2-hydroxymuconate semialdehyde + H+  (cytosol)
   Genes: (SEECHS44_RS37345 or WP_000516978.1) or (WP_000516978.1 or SEECHS44_RS37345)
   MetaNetX MNXR56777

4. 4 carboxy 2 hydroxymuconate 6 semialdehyde dehydrogenase, EC 1.1.1.312
   5-Carboxymethyl-2-hydroxymuconate semialdehyde + H2O + NAD+ -> 5-Carboxymethyl-2-hydroxymuconate + 2 H+ + NADH  (cytosol)
   Genes: WP_000723529.1 or SEECHS44_RS37350
   MetaNetX MNXR56603

5. 5 carboxymethyl 2 hydroxymuconate delta isomerase, EC 5.3.3.10
   5-Carboxymethyl-2-hydroxymuconate <-> 5-Carboxy-2-oxohept-3-enedioate  (cytosol)
   Genes: SEECHS44_RS37340
   MetaNetX MNXR81415

6. 5 carboxy 2 oxohept 3 enedioate decarboxylation, EC 4.1.1.68
   5-Carboxy-2-oxohept-3-enedioate + H+ -> 2-Hydroxyhepta-2-4-dienedioate + CO2  (cytosol)
   Genes: SEECHS44_RS37355
   MetaNetX MNXR85217

7. 2-hydroxyhepta-2,4-diene-1,7-dioate isomerase, EC 4.1.1.68
   2-Hydroxyhepta-2-4-dienedioate <-> 2-Oxohept-3-ene-1,7-dioate  (cytosol)
   Genes: SEECHS44_RS37355 or WP_000679210.1
   MetaNetX MNXR85184

8. 2-oxo-hept-3-ene-1,7-dioate hydratase, EC 4.2.1.-
   2-Oxohept-3-ene-1,7-dioate + H2O -> 2,4-Dihydroxyhept-2-enedioate  (cytosol)
   Genes: SEECHS44_RS37335 or WP_000884796.1
   MetaNetX MNXR83522

9. 2,4-dihydroxyhept-2-ene-1,7-dioic acid aldolase, EC 4.1.2.52
   2,4-Dihydroxyhept-2-enedioate -> Pyruvate + Succinic semialdehyde  (cytosol)
   Genes: SEECHS44_RS37330
   MetaNetX MNXR59271

10. 4- (2-Aminoethyl)-1, 2-Benzenediol:Oxygen Oxidoreductase (Deaminating) (Flavin-Containing), EC 1.4.3.21, 1.4.3.4, 1.4.9.2, 1.4.99.4
   Dopamine + H2O + O2 -> 3,4-Dihydroxyphenylacetaldehyde + Hydrogen peroxide + Ammonium  (cytosol)
   Genes: WP_001094307.1
   Rhea 27949; KEGG R04300; MetaNetX MNXR94989

11. Gentisate:oxygen 1,2-oxidoreductase (decyclizing)
   2,5-dihydroxybenzoate + O2 <-> H+ + Maleylpyruvate  (cytosol)
   Genes: WP_000273022.1 or SEECHS44_RS43360

12. 3-Maleylpyruvate cis-trans-isomerase
   Maleylpyruvate <-> 3-Fumarylpyruvate  (cytosol)
   Genes: WP_000969434.1 or WP_000861341.1

13. Arogenate dehydrogenase (NAD+), EC 1.3.1.43
   L-Arogenate + NAD+ <-> CO2 + NADH + L-tyrosine  (cytosol)
   Genes: 702979.3.1878_10_23.peg
   MetaNetX MNXR7251

14. 2-iminoacetate synthase
   S-Adenosyl-L-methionine + NADPH + L-tyrosine <-> 5-Deoxyadenosine + H+ + Iminoglycine + L-methionine + NADP+ + p-Cresol  (cytosol)
   Genes: 702979.3.4745.peg

15. Tyrosine Transaminase, EC 2.6.1.1, 2.6.1.5, 2.6.1.57, 2.6.1.9
   2-Oxoglutarate + L-tyrosine <-> 3-(4-hydroxyphenyl)pyruvate + L-glutamate  (cytosol)
   Genes: 702979.3.1067_21.peg or 702979.3.187_21.peg or 702979.3.2866_21.peg or 702979.3.402_20.peg or 702979.3.691_21.peg or 702979.3.899_16.peg
   KEGG R00734; MetaNetX MNXR105000

16. 4-Hydroxyphenylpyruvate:oxygen oxidoreductase (decarboxylating)
   2 3-(4-hydroxyphenyl)pyruvate + O2 -> 2 4-hydroxyphenylacetate + 2 CO2  (cytosol)
   Genes: WP_000815309.1

17. 4-hydroxyphenylacetate,nadh[c]:oxygen oxidoreductase (3-hydroxylating), EC 1.14.13.3
   4-hydroxyphenylacetate + H+ + NADH + O2 -> (3,4-dihydroxyphenyl)acetate + H2O + NAD+  (cytosol)
   Genes: SEECHS44_RS37365
   MetaNetX MNXR72011

18. Methylamine Oxidase, EC 1.4.3.6
   H2O + methylammonium + O2 -> formaldehyde + Hydrogen peroxide + Ammonium  (cytosol)
   Genes: WP_001094307.1
   MetaNetX MNXR101406

19. prephenate dehydrogenase, EC 1.3.1.12
   NAD+ + Prephenate -> 3-(4-hydroxyphenyl)pyruvate + CO2 + NADH  (cytosol)
   Genes: 702979.3.1878_10_23.peg
   MetaNetX MNXR4402

20. PrephenateNADP+ oxidoreductase(decarboxylating), EC 1.3.1.13
   NADP+ + Prephenate -> 3-(4-hydroxyphenyl)pyruvate + CO2 + NADPH  (cytosol)
   Genes: SEECHS44_RS33290
   MetaNetX MNXR4403

21. ATP:[protein]-L-tyrosine O-phosphotransferase (receptor-type)
   ATP + H+ + Protein tyrosine <-> Protein Tyrosine Phosphate + ADP  (cytosol)
   Genes: WP_001145332.1

22. Catechol O-Methyltransferase, EC 2.1.1.6
   S-Adenosyl-L-methionine + Tyramine -> N-methyltyraminium + S-Adenosyl-L-homocysteine + H+  (cytosol)
   Genes: SEECHS44_RS26095
   MetaNetX MNXR7608

23. Tyramine:Oxygen Oxidoreductase (Deaminating) (Flavin-Containing) (Cytosol), EC 1.4.3.21, 1.4.3.4, 1.4.9.2, 1.4.99.4
   H2O + O2 + Tyramine -> (4-hydroxyphenyl)acetaldehyde + Hydrogen peroxide + Ammonium  (cytosol)
   Genes: WP_001094307.1
   KEGG R02382; MetaNetX MNXR104996